One subsystem of Roseibacterium-elongatum (paromita98/RECONSTRUCTION-OF-GENOME-SCALE-METABOLIC-MODEL), a genome-scale metabolic model of Roseicyclus elongatus: 5 reactions and 5 genes.

reaction | equation | compartment | EC | gene rule | PMID
hydrogen-carbonate:L-glutamine amido-ligase (ADP-forming, carbamate-phosphorylating) | H2O + 2 ATP + L-Glutamine + H2CO3 -> Phosphate + 2 H+ + 2 ADP + L-Glutamate + Carbamoylphosphate | cytosol | 6.3.5.5, 2.7.2.9 | NZ_CP004372_1_2000218_1999097 and NZ_CP004372_1_249061_252318 | -
Carbamoyl-phosphate:L-ornithine carbamoyltransferase | Carbamoylphosphate + Ornithine -> Phosphate + H+ + Citrulline | cytosol | 2.1.3.3 | NZ_CP004372_1_1842337_1841414 | -
L-Citrulline:L-aspartate ligase (AMP-forming) | ATP + Citrulline + L-Aspartate -> PPi + 2 H+ + AMP + L-Argininosuccinate | cytosol | 6.3.4.5 | NZ_CP004372_1_1138587_1137379 | -
2-(Nomega-L-arginino)succinate arginine-lyase (fumarate-forming) | L-Argininosuccinate <-> Fumarate + L-Arginine | cytosol | 4.3.2.1 | NZ_CP004372_1_1464061_1465437 | -
rxn07456 | NH3 + 2 ATP + H2CO3 -> Phosphate + 2 H+ + 2 ADP + Carbamoylphosphate | cytosol | 6.3.5.5, 2.7.2.9 | NZ_CP004372_1_2000218_1999097 and NZ_CP004372_1_249061_252318 | -

Subsystem: L-arginine biosynthesis IV (archaebacteria)